Cardiolipin Biosynthesis CL(18:2(9Z,12Z)/20:2(11Z,14Z)/20:5(5Z,8Z,11Z,14Z,17Z)/22:6(4Z,7Z,10Z,13Z,16Z,19Z)) (PW301758)

Organism: Mus musculus
Category: Metabolic
Propagated by homology from PW219765

Description:
Cardiolipin (CL) is an important component of the inner mitochondrial membrane where it constitutes about 20% of the total lipid composition. It is essential for the optimal function of numerous enzymes that are involved in mitochondrial energy metabolism (Wikipedia). Cardiolipin biosynthesis occurs mainly in the mitochondria, but there also exists an alternative synthesis route for CDP-diacylglycerol that takes place in the endoplasmic reticulum. This second route may supplement this pathway. All membrane-localized enzymes are coloured dark green in the image. First, dihydroxyacetone phosphate (or glycerone phosphate) from glycolysis is used by the cytosolic enzyme glycerol-3-phosphate dehydrogenase [NAD(+)] to synthesize sn-glycerol 3-phosphate. Second, the mitochondrial outer membrane enzyme glycerol-3-phosphate acyltransferase esterifies an acyl-group to the sn-1 position of sn-glycerol 3-phosphate to form 1-acyl-sn-glycerol 3-phosphate (lysophosphatidic acid or LPA). Third, the enzyme 1-acyl-sn-glycerol-3-phosphate acyltransferase converts LPA into phosphatidic acid (PA or 1,2-diacyl-sn-glycerol 3-phosphate) by esterifying an acyl-group to the sn-2 position of the glycerol backbone. PA is then transferred to the inner mitochondrial membrane to continue cardiolipin synthesis. Fourth, magnesium-dependent phosphatidate cytidylyltransferase catalyzes the conversion of PA into CDP-diacylglycerol. Fifth, CDP-diacylglycerol--glycerol-3-phosphate 3-phosphatidyltransferase synthesizes phosphatidylglycerophosphate (PGP). Sixth, phosphatidylglycerophosphatase and protein-tyrosine phosphatase dephosphorylates PGP to form phosphatidylglycerol (PG). Last, cardiolipin synthase catalyzes the synthesis of cardiolipin by transferring a phosphatidyl group from a second CDP-diacylglycerol to PG. It requires a divalent metal cation cofactor.

Proteins:
Glycerol-3-phosphate dehydrogenase [NAD(+)], cytoplasmic (Gpd1, P13707); Glycerol-3-phosphate dehydrogenase [NAD(+)], cytoplasmic (Gpd1, Q5DTS5); 1-Acyl-sn-glycerol-3-phosphate acyltransferase epsilon (Agpat5, Q9D1E8); 1-acyl-sn-glycerol-3-phosphate acyltransferase epsilon (Agpat5, Q8CGN6); Phosphatidate cytidylyltransferase 2 (Cds2, Q99L43); Phosphatidate cytidylyltransferase 2 (Cds2, Q6NSU1); CDP-diacylglycerol--glycerol-3-phosphate 3-phosphatidyltransferase, mitochondrial (Pgs1, Q8BHF7); CDP-diacylglycerol--glycerol-3-phosphate 3-phosphatidyltransferase, mitochondrial (Pgs1, Q8R4R7); Phosphatidylglycerophosphatase and protein-tyrosine phosphatase 1 (Ptpmt1, Q66GT5); Phosphatidylglycerophosphatase and protein-tyrosine phosphatase 1 (Ptpmt1, Q9D622); Glycerol-3-phosphate acyltransferase; Cardiolipin synthase

Genes in the diagram:
Gpam, Crls1

Metabolites:
Coenzyme A; Cytidine monophosphate; Cytidine triphosphate; Dihydroxyacetone phosphate; Eicosadienoyl-CoA; Glycerol 3-phosphate; Hydrogen Ion; Linoleoyl-CoA; LysoPA(18:2(9Z,12Z)/0:0); NAD; NADH; PA(18:2(9Z,12Z)/20:2(11Z,14Z)); PG(16:0/16:0); Phosphate; Pyrophosphate; Water

Reactions among these elements:
1. Dihydroxyacetone phosphate + NADH => Glycerol 3-phosphate + NAD; catalysed by Glycerol-3-phosphate dehydrogenase [NAD(+)], cytoplasmic (Gpd1)
2. Linoleoyl-CoA + Glycerol 3-phosphate => Coenzyme A + LysoPA(18:2(9Z,12Z)/0:0); catalysed by Glycerol-3-phosphate acyltransferase (Gpam), glycerol-3-phosphate acyltransferase
3. LysoPA(18:2(9Z,12Z)/0:0) + Eicosadienoyl-CoA => Coenzyme A + PA(18:2(9Z,12Z)/20:2(11Z,14Z)); catalysed by 1-Acyl-sn-glycerol-3-phosphate acyltransferase epsilon